ABA precursors in an organism or community that the file does not name
Subsystem of Model Exported from COBRA Toolbox (emilpaulitz/PCM), a genome-scale metabolic model of an organism or community that the file does not name. It holds 5 reactions and 5 genes.

1. violaxanthin-neoxanthin isomerase (epoxide-opening) (R06948), EC 5.3.99.9
   Violaxanthin ⇌ neoxanthin  (chloroplast)

2. rxn04758 (R06949), EC 1.14.15.24
   neoxanthin ⇌ 9'-cis-Neoxanthin  (chloroplast)
   Genes: lcl_JABCRI010000001.1_prot_KAF8413220.1_1173 or lcl_JABCRI010000022.1_prot_KAF8379571.1_644

3. 9'-cis-Neoxanthin:9-cis-epoxycarotenoid dioxygenase (R06952), EC 1.13.11.51
   O2, oxygen + 9'-cis-Neoxanthin ⇌ Xanthoxin + C25-Allenic-apo-aldehyde  (chloroplast)
   Genes: HHK36_001558 or HHK36_013009 or HHK36_023367

4. Xanthoxin transporter, precursor for ABA production (Tr_xanth)
   Xanthoxin [chloroplast] → Xanthoxin [cytosol]

Boundary reactions, chloroplast, leaves the system: C25-Allenic-apo-aldehyde.